Reactions with no subsystem in Roseburia sp. CAG:303 (metagenomic species pangenome msp_0305) (part 2 of 3)
Subsystem of Gut microbiome atlas model msp_0305, a genome-scale metabolic model of Roseburia sp. CAG:303 (metagenomic species pangenome msp_0305). It holds 517 reactions.

- Glycerol-3-phosphate + CDP-1,2-didodecanoylglycerol <=> CMP + Phosphatidylglycerophosphate didodecanoyl in the cytosol. Phosphatidylglycerol synthase (n-C12:0) (EC 2.7.8.5), no gene assigned.
- H2O + Phosphatidylglycerophosphate didodecanoyl => Phosphate + H+ + Phosphatidylglycerol didodecanoyl in the cytosol. phosphatidylglycerol phosphate phosphatase (n-C14:0) (EC 3.1.3.27), no gene assigned.
- L-Serine + CDP-1,2-didodecanoylglycerol => CMP + H+ + phosphatidylserine didodecanoyl in the cytosol. Phosphatidylserine syntase (n-C12:0) (EC 2.7.8.8), no gene assigned.
- CTP + 1,2-ditetradecanoyl-sn-glycerol 3-phosphate <=> PPi + CDP-1,2-ditetradecanoylglycerol in the cytosol. CDP-diacylglycerol synthetase (n-C14:0) (EC 2.7.7.41), no gene assigned.
- Glycerol-3-phosphate + CDP-1,2-ditetradecanoylglycerol <=> CMP + Phosphatidylglycerophosphate ditetradecanoyl in the cytosol. Phosphatidylglycerol synthase (n-C14:0) (EC 2.7.8.5), no gene assigned.
- H2O + Phosphatidylglycerophosphate ditetradecanoyl => Phosphate + H+ + Phosphatidylglycerol ditetradecanoyl in the cytosol. phosphatidylglycerol phosphate phosphatase (n-C14:0) (EC 3.1.3.27), no gene assigned.
- L-Serine + CDP-1,2-ditetradecanoylglycerol => CMP + H+ + phosphatidylserine ditetradecanoyl in the cytosol. Phosphatidylserine syntase (n-C14:0) (EC 2.7.8.8), no gene assigned.
- CTP + 1,2-ditetradec-7-enoyl-sn-glycerol 3-phosphate <=> PPi + CDP-1,2-ditetradec-7-enoylglycerol in the cytosol. CDP-diacylglycerol synthetase (n-C14:1) (EC 2.7.7.41), no gene assigned.
- Glycerol-3-phosphate + CDP-1,2-ditetradec-7-enoylglycerol <=> CMP + Phosphatidylglycerophosphate ditetradec-7-enoyl in the cytosol. Phosphatidylglycerol synthase (n-C14:1) (EC 2.7.8.5), no gene assigned.
- H2O + Phosphatidylglycerophosphate ditetradec-7-enoyl => Phosphate + H+ + Phosphatidylglycerol ditetradec-7-enoyl in the cytosol. phosphatidylglycerol phosphate phosphatase (n-C14:1) (EC 3.1.3.27), no gene assigned.
- L-Serine + CDP-1,2-ditetradec-7-enoylglycerol => CMP + H+ + phosphatidylserine ditetradec-7-enoyl in the cytosol. Phosphatidylserine syntase (n-C14:1) (EC 2.7.8.8), no gene assigned.
- CTP + 1,2-dihexadecanoyl-sn-glycerol 3-phosphate <=> PPi + CDP-1,2-dihexadecanoylglycerol in the cytosol. CDP-diacylglycerol synthetase (n-C16:0) (EC 2.7.7.41), no gene assigned.
- Glycerol-3-phosphate + CDP-1,2-dihexadecanoylglycerol => CMP + Phosphatidylglycerophosphate dihexadecanoyl in the cytosol. Phosphatidylglycerol synthase (n-C16:0) (EC 2.7.8.5), no gene assigned.
- H2O + Phosphatidylglycerophosphate dihexadecanoyl => Phosphate + H+ + Phosphatidylglycerol dihexadecanoyl in the cytosol. phosphatidylglycerol phosphate phosphatase (n-C16:0) (EC 3.1.3.27), no gene assigned.
- L-Serine + CDP-1,2-dihexadecanoylglycerol => CMP + H+ + phosphatidylserine dihexadecanoyl in the cytosol. Phosphatidylserine syntase (n-C16:0) (EC 2.7.8.8), no gene assigned.
- CTP + 1,2-dihexadec-9-enoyl-sn-glycerol 3-phosphate <=> PPi + CDP-1,2-dihexadec-9-enoylglycerol in the cytosol. CDP-diacylglycerol synthetase (n-C16:1) (EC 2.7.7.41), no gene assigned.
- Glycerol-3-phosphate + CDP-1,2-dihexadec-9-enoylglycerol <=> CMP + Phosphatidylglycerophosphate dihexadec-9-enoyl in the cytosol. Phosphatidylglycerol synthase (n-C16:1) (EC 2.7.8.5), no gene assigned.
- H2O + Phosphatidylglycerophosphate dihexadec-9-enoyl => Phosphate + H+ + Phosphatidylglycerol dihexadec-9-enoyl in the cytosol. phosphatidylglycerol phosphate phosphatase (n-C16:1) (EC 3.1.3.27), no gene assigned.
- L-Serine + CDP-1,2-dihexadec-9-enoylglycerol => CMP + H+ + phosphatidylserine dihexadec-9-enoyl in the cytosol. Phosphatidylserine syntase (n-C16:1) (EC 2.7.8.8), no gene assigned.
- CTP + 1,2-dioctadec-11-enoyl-sn-glycerol 3-phosphate <=> PPi + CDP-1,2-dioctadec-11-enoylglycerol in the cytosol. CDP-diacylglycerol synthetase (n-C18:1) (EC 2.7.7.41), no gene assigned.
- Glycerol-3-phosphate + CDP-1,2-dioctadec-11-enoylglycerol <=> CMP + Phosphatidylglycerophosphate dioctadec-11-enoyl in the cytosol. Phosphatidylglycerol synthase (n-C18:1) (EC 2.7.8.5), no gene assigned.
- H2O + Phosphatidylglycerophosphate dioctadec-11-enoyl => Phosphate + H+ + Phosphatidylglycerol dioctadec-11-enoyl in the cytosol. phosphatidylglycerol phosphate phosphatase (n-C18:1) (EC 3.1.3.27), no gene assigned.
- L-Serine + CDP-1,2-dioctadec-11-enoylglycerol => CMP + H+ + phosphatidylserine dioctadec-11-enoyl in the cytosol. Phosphatidylserine syntase (n-C18:1) (EC 2.7.8.8), no gene assigned.
- CTP + flavodoxin (reduced) <=> H2O + dCTP + flavodoxin (oxidized) in the cytosol. ribonucleoside-triphosphate reductase (CTP) (flavodoxin), no gene assigned.
- NADPH + H+ + flavodoxin (oxidized) <=> NADP + flavodoxin (reduced) in the cytosol. flavodoxin reductase (NADPH) (EC 1.18.1.2), no gene assigned.
- ATP + flavodoxin (reduced) <=> H2O + dATP + flavodoxin (oxidized) in the cytosol. ribonucleoside-triphosphate reductase (ATP) (flavodoxin), no gene assigned.
- H+ + dATP + 3-Phosphoglycerate <=> dADP + 1,3-Bisphospho-D-glycerate in the cytosol. rxn90003 (EC 2.7.2.3), no gene assigned.
- H+ + 3-Phosphoglycerate + dGTP <=> 1,3-Bisphospho-D-glycerate + dGDP in the cytosol. rxn90002 (EC 2.7.2.3), no gene assigned.
- CTP + Mevalonic acid => CDP + 5-phosphomevalonate in the cytosol. mevalonate kinase (ctp) (EC 2.7.1.36), no gene assigned.
- CTP + L-Cysteine + 4-phosphopantothenate => Phosphate + H+ + CDP + (R)-4'-Phosphopantothenoyl-L-cysteine in the cytosol. phosphopantothenate-cysteine ligase (EC 6.3.2.5), no gene assigned.
- TPP + D-Xylulose5-phosphate <=> Glyceraldehyde3-phosphate + 2-(1,2-Dihydroxyethyl)-TPP in the cytosol. D-xylulose-5-phosphate:thiamin diphosphate (EC 2.2.1.1, 2.2.1.3), no gene assigned.
- TPP + Sedoheptulose7-phosphate <=> ribose-5-phosphate + 2-(1,2-Dihydroxyethyl)-TPP in the cytosol. D-Sedoheptulose-7-phosphate:thiamin diphosphate (EC 2.2.1.1), no gene assigned.
- CoA + 2-Amino-acetoacetate => Acetyl-CoA + Glycine in the cytosol. Acetyl-CoA:glycine C-acetyltransferase (EC 2.3.1.29), no gene assigned.
- H2O + Glycodeoxycholate <=> Glycine + Deoxycholate in the cytosol. Glycodeoxycholate amidohydrolase (EC 3.5.1.24), no gene assigned.
- Glycine + H+ + L-Cysteine + D-Xylulose5-phosphate + O-Acetyl-L-homoserine => 3 H2O + CO2 + NH3 + Pyruvate + Acetate + GABA + 4-Methyl-5--2-phosphoethyl-thiazole in the cytosol. thiazole phosphate synthesis (xylulose 5-phosphate), yeast-specific, no gene assigned.
- H2O + Taurodeoxycholate <=> Taurine + Deoxycholate in the cytosol. Taurodeoxycholate amidohydrolase (EC 3.5.1.24), no gene assigned.
- D-glucose-6-phosphate <=> D-fructose-6-phosphate in the cytosol. D-Glucose-6-phosphate ketol-isomerase (EC 5.3.1.9), no gene assigned.
- PPi + D-fructose-6-phosphate => Phosphate + H+ + D-fructose-1,6-bisphosphate in the cytosol. Pyrophosphate:D-fructose-6-phosphate 1-phosphotransferase (EC 2.7.1.90), no gene assigned.
- NADP + trans-1,2-Dihydrobenzene-1,2-diol => NADPH + H+ + Catechol in the cytosol. trans-1,2-dihydrobenzene-1,2-diol:NADP+ oxidoreductase (EC 1.3.1.20), no gene assigned.
- H2O + Glycerone-phosphate => Phosphate + H+ + Glycerone in the cytosol. Glycerone phosphate phosphohydrolase (alkaline optimum) (EC 3.1.3.1), no gene assigned.
- NADH + Dulcose => NAD + 3 H+ + Galactose in the cytosol. D-Galactose:NAD+ 1-oxidoreductase (EC 1.1.1.21), no gene assigned.
- beta D-Galactose <=> Galactose in the cytosol. aldose-1-epimerase (EC 5.1.3.3), no gene assigned.
- NADPH + Dulcose => NADP + 3 H+ + Galactose in the cytosol. D-Galactose:NADP+ 1-oxidoreductase (EC 1.1.1.21), no gene assigned.
- 5-10-Methylenetetrahydrofolate + FADH2 <=> FAD + 5-Methyltetrahydrofolate in the cytosol. 5-Methyltetrahyfrofolate:(acceptor) oxidoreductase (EC 1.5.1.20, 1.7.99.5), no gene assigned.
- H2O + S-Ribosylhomocysteine => D-Ribose + Homocysteine in the cytosol. S-(5-deoxy-D-ribos-5-yl)-L-homocysteine homocysteine-lyase (EC 4.4.1.21), no gene assigned.
- Citrate <=> Isocitrate in the cytosol. citrate hydro-lyase (EC 4.2.1.3), no gene assigned.
- ATP + CELB => ADP + cellobiose 6-phoshate in the cytosol. ATP:cellobiose 6-phosphotransferase (EC 2.7.1.85), no gene assigned.
- H2O + Lactose-6-phosphate => Phosphate + H+ + LACT in the cytosol. Lactose 6-phosphate galactohydrolase (EC 3.2.1.23), no gene assigned.
- H2O + LACT => D-Glucose + Galactose in the cytosol. Lactose galactohydrolase (EC 3.2.1.108, 3.2.1.23), no gene assigned.
- Maltose + Maltohexaose <=> D-Glucose + Maltoheptaose in the cytosol. Amylomaltase (maltohexaose) (EC 2.4.1.25), no gene assigned.
- ATP + D-Glucose => ADP + beta-D-Glucose 6-phosphate in the cytosol. Glucokinase (EC 2.7.1.2), no gene assigned.
- H2O + alpha-Methyl-D-glucoside <=> D-Glucose + Methanol in the cytosol. beta-glucosidase (methyl-alpha-D-glucoside) (EC 3.2.1.21), no gene assigned.
- H2O + beta-Methylglucoside <=> D-Glucose + Methanol in the cytosol. beta-glucosidase (EC 3.2.1.21), no gene assigned.
- H2O + Protein glutamate methyl ester <=> H+ + Methanol + Protein glutamate in the cytosol. Protein-L-glutamate-O4-methyl-ester acylhydrolase (EC 3.1.1.61), no gene assigned.
- S-Adenosyl-L-methionine + Protein glutamate => S-Adenosyl-homocysteine + Protein glutamate methyl ester in the cytosol. S-Adenosyl-L-methionine:protein-L-glutamate O-methyltransferase (EC 2.1.1.80), no gene assigned.
- NADH + H+ + 2-Butenoate => NAD + Butyrate in the cytosol. butanoate:NAD+ delta2-oxidoreductase (EC 1.3.1.31), no gene assigned.
- H2O + N-Acetyl-O-acetylneuraminate => Acetate + H+ + Neu5Ac in the cytosol. N-Acyl-O-acetylneuraminate O-acetylesterase (EC 3.1.1.53), no gene assigned.
- H2O + Pyrimidine 5'-nucleotide => 3 H+ + ribose-5-phosphate + Pyrimidine in the cytosol. Pyrimidine-5'-nucleotide phosphoribo(deoxyribo)hydrolase (EC 3.2.2.10), no gene assigned.
- Phosphate + N-D-Ribosylpyrimidine <=> Pyrimidine + Ribose 1-phosphate in the cytosol. Pyrimidine-nucleoside:orthophosphate alpha-D-ribosyltransferase (EC 2.4.2.2), no gene assigned.
- Phosphate + H+ + Nebularine <=> Purine + Ribose 1-phosphate in the cytosol. Purine nucleoside:orthophosphate ribosyltransferase (EC 2.4.2.1), no gene assigned.
- H2O + NTP => Phosphate + H+ + NDP in the cytosol. NTP phosphohydrolase (EC 3.6.1.15), no gene assigned.
- NADPH + H+ + 5-Dehydroshikimate => NADP + Shikimate in the cytosol. Shikimate:NADP+ 5-oxidoreductase (EC 1.1.1.25), no gene assigned.
- Succinate + Cystathionine <=> L-Cysteine + O-Succinyl-L-homoserine in the cytosol. O-Succinyl-L-homoserine succinate-lyase (adding cysteine) (EC 2.5.1.48, 4.2.99.9), no gene assigned.
- NADH + H+ + 2-Oxopropanal => NAD + Lactaldehyde in the cytosol. Lactaldehyde:NAD+ 1-oxidoreductase (EC 1.1.1.21), no gene assigned.
- NADPH + H+ + Lactaldehyde => NADP + 1,2-Propanediol in the cytosol. Propane-1,2-diol:NAD+ 1-oxidoreductase (EC 1.1.1.21), no gene assigned.
- H2O + 3-Lysolecithin => Carboxylic acid + H+ + Glycerophosphocholine in the cytosol. 2-Acyl-sn-glycero-3-phosphocholine acylhydrolase (EC 3.1.1.5), no gene assigned.
- H2O + D-O-Phosphoserine => Phosphate + H+ + D-Serine in the cytosol. D-O-Phosphoserine phosphohydrolase (EC 3.1.3.3), no gene assigned.
- dTDPglucose <=> dTDP-galactose in the cytosol. dTDPglucose 4-epimerase (EC 5.1.3.2), no gene assigned.
- 2-Oxo-3-hydroxyisovalerate => ALCTT in the cytosol. 2-Acetolactate methylmutase (EC 5.4.99.3, 1.1.1.86), no gene assigned.
- H2O + 3'-Ribonucleotide => Phosphate + H+ + Ribonucleoside in the cytosol. 3'-Ribonucleotide phosphohydrolase (EC 3.1.3.6), no gene assigned.
- (2R,3S)-2,3-Dimethylmalate <=> H2O + Dimethylmaleic acid in the cytosol. (2R,3S)-2,3-dimethylmalate hydro-lyase (dimethylmaleate-forming) (EC 4.2.1.85), no gene assigned.
- NADPH + H+ + Palmitoylglycerone phosphate => NADP + 1-Palmitoylglycerol 3-phosphate in the cytosol. 1-Palmitoylglycerol-3-phosphate:NADP+ oxidoreductase (EC 1.1.1.101), no gene assigned.
- H2O + 2',3'-Cyclic nucleotide => Nucleoside 3'-phosphate in the cytosol. Nucleoside-2',3'-cyclic-phosphate 3'-nucleotidohydrolase (EC 3.1.4.16), no gene assigned.
- H2O + Galactosylglycerol => Glycerol + Galactose in the cytosol. Galactosylglycerol galactohydrolase (EC 3.2.1.23), no gene assigned.
- NAD + (S,S)-2,3-Butanediol <=> NADH + H+ + (S)-Acetoin in the cytosol. (S,S)-Butane-2,3-diol:NAD+ oxidoreductase (EC 1.1.1.76), no gene assigned.
- H2O + Digalactosylceramide => Galactose + Cerebroside in the cytosol. Digalactosylceramide galactohydrolase (EC 3.2.1.22), no gene assigned.
- H2O + N-Acetylmuramoyl-Ala <=> L-Alanine + N-Acetyl-D-muramoate in the cytosol. N-Acetylmuramoyl-Ala amidohydrolase (EC 3.5.1.28), no gene assigned.
- H2O + N-Acetylmuramoyl-Ala <=> L-Alanine + N-Acetylmuramate in the cytosol. N-Acetylmuramoyl-Ala amidohydrolase (EC 3.5.1.28), no gene assigned.
- H2O + Globoside => N-Acetyl-D-chondrosamine + Trihexosylceramide in the cytosol. Trihexosylceramide N-acetylhexosaminohydrolase (EC 3.2.1.52), no gene assigned.
- 3-Phospho-D-erythronate <=> H2O + Phosphoenol-4-deoxy-3-tetrulosonate in the cytosol. 3-Phospho-D-erythronate hydro-lyase (EC 4.2.1.11), no gene assigned.
- NADP + Phosphate + L-Glutamate1-semialdehyde <=> NADPH + L-Glutamyl 1-phosphate in the cytosol. (S)-4-Amino-5-oxopentanoate:NADP+ 5-oxidoreductase (EC 1.2.1.41), no gene assigned.
- NADH + H+ + Androstanolone => NAD + Androstan-3alpha,17beta-diol in the cytosol. Androstan-3alpha,17beta-diol:NAD+ oxidoreductase (EC 1.1.1.53), no gene assigned.
- H2O + Glycoprotein N-acetyl-D-glucosaminyl-phospho-D-mannose => N-Acetyl-D-glucosamine + Glycoprotein phospho-D-mannose in the cytosol. Glycoprotein-N-acetyl-D-glucosaminyl-phospho-D-mannose (EC 3.1.4.45), no gene assigned.
- H2O + 1-Alkenylglycerophosphocholine => H+ + Glycerophosphocholine + Alkenate in the cytosol. 1-(1-Alkenyl)-sn-glycero-3-phosphocholine acylhydrolase (EC 3.1.1.5), no gene assigned.
- UDP-galactose + N-Acetyllactosamine <=> UDP + alpha-D-Galactosyl-1,3-beta-D-galactosyl-1,4-N-acetyl-D-glucosamine in the cytosol. UDPgalactose:beta-D-galactosyl-1,4-N-acetyl-D-glucosamine (EC 2.4.1.87), no gene assigned.
- UDP-galactose + beta-D-Galactosyl-beta-1,4-N-acetyl-D-glucosaminylglycopeptide <=> UDP + alpha-D-Galactosyl-1,3-D-galactosylbeta-1,4-N-acetyglucosaminyl- glycopeptide in the cytosol. UDPgalactose:beta-D-galactosyl-beta-1,4-N-acetyl-D-glucosaminyl- (EC 2.4.1.87), no gene assigned.
- H2O + ATP + Selenomethionine <=> Phosphate + PPi + Se-Adenosylselenomethionine in the cytosol. ATP:L-methione S-adenosyltransferase (EC 2.5.1.6), no gene assigned.
- NADPH + H+ + GDP-4-oxo-L-rhamnose => NADP + GDP-L-rhamnose in the cytosol. dTDP-6-deoxy-L-mannose:NADP+ 4-oxidoreductase (EC 1.1.1.133), no gene assigned.
- 4-Carboxy-4-hydroxy-2-oxoadipate <=> H2O + 4-Carboxy-2-oxo-3-hexenedioate in the cytosol. 4-Carboxy-4-hydroxy-2-oxoadipate hydro-lyase (EC 4.2.1.80), no gene assigned.
- NAD + 5beta-Cholestane-3alpha,7alpha,26-triol <=> NADH + H+ + 3alpha,7alpha-Dihydroxy-5beta-cholestan-26-al in the cytosol. rxn03282 (EC 1.1.1.1), no gene assigned.
- 2 H2O + 4 H+ + Bilirubin-bisglucuronoside => 2 Glucuronate + D-Urobilinogen in the cytosol. Bilirubin beta-diglucuronide glucuronosohydrolase (EC 3.2.1.31), no gene assigned.
- 2 H2O + 6 H+ + Bilirubin-bisglucuronoside + Donor <=> 2 Glucuronate + D-Urobilinogen + Oxidized donor in the cytosol. Bilirubin beta-diglucuronide glucuronosohydrolase (EC 1.-.-.-, 3.2.1.31), no gene assigned.
- ATP + NH3 + Undecaprenyl-diphospho-N-acetylmuramoyl--N-acetylglucosamine-L-ala-D-glu-meso-2-6-diaminopimeloyl-D-ala-D-ala => ADP + Phosphate + H+ + Undecaprenyl-diphospho-N-acetylmuramoyl-(N-acetylglucosamine)-L-alanyl-D-glutaminyl-meso-2,6-diaminopimeloyl-D-alanyl-D-alanine in the cytosol. Undecaprenyl-diphospho-N-acetylmuramoyl-(N-acetylglucosamine)- (EC 6.3.1.2), no gene assigned.
- H2O + GA1 => Galactose + GA2 in the cytosol. Gal-beta1->3GalNAc-beta1->4Gal-beta1->4Glc-beta1->1'Cer (EC 3.2.1.23), no gene assigned.
- H2O + GA2 => N-Acetyl-D-chondrosamine + LacCer in the cytosol. beta-D-Galactosyl-1,4-beta-D-glucosylceramide (EC 3.2.1.52), no gene assigned.
- H2O + GQ1 => Neu5Ac + GT1b in the cytosol. Acylneuraminyl hydrolase (EC 3.2.1.18), no gene assigned.
- H2O + GT1b => Neu5Ac + GD1b in the cytosol. rxn03467 (EC 3.2.1.18), no gene assigned.
- trans-3-Chloro-2-propene-1-ol => 2 H+ + 3-Chloroallyl aldehyde in the cytosol. rxn03548 (EC 1.1.1.1), no gene assigned.
- cis-3-Chloro-2-propene-1-ol => 2 H+ + 3-Chloroallyl aldehyde in the cytosol. rxn03549 (EC 1.1.1.1), no gene assigned.
- H2O + 2-Oxohex-trans-4-enoate => 4-Hydroxy-2-oxohexanoate in the cytosol. rxn03609 (EC 4.2.1.80), no gene assigned.
- Isopentenyldiphosphate + all-trans-Hexaprenyl diphosphate => PPi + all-trans-Heptaprenyl diphosphate in the cytosol. trans-hexaprenyltranstransferase (EC 2.5.1.30), no gene assigned.
- NADH + 2 O2 + 2 NO => NAD + H+ + 2 Nitrate in the cytosol. nitric oxide, NAD(P)H2:oxygen oxidoreductase (EC 1.14.12.17), no gene assigned.
- NADPH + 2 O2 + 2 NO => NADP + H+ + 2 Nitrate in the cytosol. nitric oxide, NADPH2:oxygen oxidoreductase (EC 1.14.12.17), no gene assigned.
- S-Adenosyl-L-methionine + trans-Aconitate => S-Adenosyl-homocysteine + (E)-3-(Methoxycarbonyl)pent-2-enedioate in the cytosol. S-adenosyl-L-methionine:(E)-prop-1-ene-1,2,3-tricarboxylate (EC 2.1.1.144), no gene assigned.
- dTDP-4-oxo-6-deoxy-D-glucose <=> dTDP-3-oxo-6-deoxy-D-glucose in the cytosol. rxn04286, no gene assigned.
- NADPH + H+ + GDP-4-keto-6-L-deoxygalactose => NADP + GDP-L-fucose in the cytosol. rxn04866 (EC 1.1.1.271), no gene assigned.
- NADH + H+ + L-Sorbose => NAD + L-Iditol in the cytosol. L-iditol:NAD+ 2-oxidoreductase (EC 1.1.1.14), no gene assigned.
- Isopentenyldiphosphate + all trans Decaprenyl diphosphate => PPi + Bactoprenyl diphosphate in the cytosol. di-trans,poly-cis-decaprenyl-diphosphate:isopentenyl-diphosphate (EC 2.5.1.31), no gene assigned.
- Undecaprenyl-diphospho-N-acetylmuramoyl--N-acetylglucosamine-L-ala-D-glu-meso-2-6-diaminopimeloyl-D-ala-D-ala + two linked disacharide pentapeptide murein units (uncrosslinked, middle of chain) <=> Bactoprenyl diphosphate + three linked disacharide pentapeptide murein units (uncrosslinked, middle of chain) in the cytosol. murein polymerizing transglycosylase 2 (three linked units), no gene assigned.
- three linked disacharide pentapeptide murein units (uncrosslinked, middle of chain) <=> 2 D-Alanine + three disacharide linked murein units (pentapeptide crosslinked tetrapeptide (A2pm->D-ala) tetrapeptide corsslinked tetrapeptide (A2pm->D-ala)) (middle of chain) in the cytosol. murein crosslinking transpeptidase 1A:(A2pm->D-ala) (periplasm), no gene assigned.
- H2O + two disacharide linked murein units, pentapeptide crosslinked tetrapeptide (A2pm->D-ala) (middle of chain) <=> D-Alanine + two disacharide linked murein units, tetrapeptide corsslinked tetrapeptide (A2pm->D-ala) (middle of chain) in the cytosol. murein D,D-carboxypeptidase (murein5px4p) (periplasm) (EC 3.4.16.4), no gene assigned.
- H2O + three disacharide linked murein units (pentapeptide crosslinked tetrapeptide (A2pm->D-ala) tetrapeptide corsslinked tetrapeptide (A2pm->D-ala)) (middle of chain) <=> D-Alanine + three disacharide linked murein units (tetrapeptide crosslinked tetrapeptide (A2pm->D-ala) & tetrapeptide corsslinked tetrapeptide (A2pm->D-ala)) (middle of chain) in the cytosol. murein D,D-carboxypeptidase (murein5px4px4p) (periplasm) (EC 3.4.16.4), no gene assigned.
- H2O + two linked disacharide pentapeptide murein units (uncrosslinked, middle of chain) <=> D-Alanine + two linked disacharide pentapeptide and tetrapeptide murein units (uncrosslinked, middle of chain) in the cytosol. murein D,D-carboxypeptidase (murein5p5p) (periplasm) (EC 3.4.16.4), no gene assigned.
- H2O + two linked disacharide pentapeptide and tetrapeptide murein units (uncrosslinked, middle of chain) <=> D-Alanine + two linked disacharide tetrapeptide murein units (uncrosslinked, middle of chain) in the cytosol. murein D,D-carboxypeptidase (murein5p4p) (periplasm) (EC 3.4.16.4), no gene assigned.
- H2O + two linked disacharide pentapeptide and tripeptide murein units (uncrosslinked, middle of chain) <=> D-Alanine + two linked disacharide tetrapeptide and tripeptide murein units (uncrosslinked, middle of chain) in the cytosol. murein D,D-carboxypeptidase (murein5p3p) (periplasm) (EC 3.4.16.4), no gene assigned.
- H2O + two linked disacharide tetrapeptide murein units (uncrosslinked, middle of chain) <=> D-Alanine + two linked disacharide tetrapeptide and tripeptide murein units (uncrosslinked, middle of chain) in the cytosol. murein L,D-carboxypeptidase (murein4p4p) (periplasm) (EC 3.4.17.13), no gene assigned.
- H2O + two linked disacharide tetrapeptide and tripeptide murein units (uncrosslinked, middle of chain) <=> D-Alanine + two linked disacharide tripeptide murein units (uncrosslinked, middle of chain) in the cytosol. murein L,D-carboxypeptidase (murein4p3p) (periplasm) (EC 3.4.17.13), no gene assigned.
- 45 ATP + 45 D-Alanine + Prenol-45n teichoic acid => 45 PPi + 45 AMP + Prenol-45n teichoic acid-alanine substituted in the cytosol. D-alanine-poly(phosphoribitol) ligase (EC 6.1.1.13), no gene assigned.
- Prenol-45n teichoic acid-alanine substituted + Peptidoglycan polymer (n-1 subunits) => Undecaprenylphosphate + glycerol teichoic acid (n=45), linked, D-ala substituted in the cytosol. Teichoic acid (D-alanine substituted) export (EC 3.6.3.40), no gene assigned.
- H2O + two disacharide linked murein units, pentapeptide crosslinked tetrapeptide (A2pm->D-ala) (middle of chain) <=> two linked disacharide pentapeptide and tetrapeptide murein units (uncrosslinked, middle of chain) in the cytosol. murein D,D-endopeptidase (murein5px4p) (periplasm), no gene assigned.
- H2O + 5'-Ribonucleotide => Phosphate + H+ + Ribonucleoside in the cytosol. 5'-ribonucleotide phosphohydrolase (EC 3.1.3.5), no gene assigned.
- H2O + O2 + Prenyl-L-cysteine => H2O2 + L-Cysteine + Prenal in the cytosol. S-prenyl-L-cysteine:oxygen oxidoreductase (EC 1.8.3.5), no gene assigned.
- CoA + Myristoyl-ACP <=> Myristoyl-CoA + ACP in the cytosol. tetradecanoyl-ACP:[acyl-carrier-protein] transferase (EC 2.3.1.1), no gene assigned.
- Glycerol-3-phosphate + Myristoyl-CoA => CoA + 1-tetradecanoyl-sn-glycerol 3-phosphate in the cytosol. myristoyl-glycerol-3-phosphate O-acyltransferase (EC 2.3.1.15), no gene assigned.
- Myristoyl-ACP + 1-tetradecanoyl-sn-glycerol 3-phosphate => ACP + 1,2-ditetradecanoyl-sn-glycerol 3-phosphate in the cytosol. 1-tetradecanoyl-sn-glycerol 3-phosphate O-acyltransferase (n-C14:0) (EC 2.3.1.51), no gene assigned.
- Tetradecenoyl-ACP + 1-tetradec-7-enoyl-sn-glycerol 3-phosphate <=> ACP + 1,2-ditetradec-7-enoyl-sn-glycerol 3-phosphate in the cytosol. 1-tetradec-7-enoyl-sn-glycerol 3-phosphate O-acyltransferase (n-C14:1) (EC 2.3.1.51), no gene assigned.
- Octadecenoyl-ACP + 1-octadec-11-enoyl-sn-glycerol 3-phosphate <=> ACP + 1,2-dioctadec-11-enoyl-sn-glycerol 3-phosphate in the cytosol. 1-octadec-7-enoyl-sn-glycerol 3-phosphate O-acyltransferase (n-C18:1) (EC 2.3.1.51), no gene assigned.
- Glycerol-3-phosphate + Tetradecenoyl-ACP <=> ACP + 1-tetradec-7-enoyl-sn-glycerol 3-phosphate in the cytosol. glycerol-3-phosphate acyltransferase (C14:1) (EC 2.3.1.15), no gene assigned.
- Glycerol-3-phosphate + Octadecenoyl-ACP <=> ACP + 1-octadec-11-enoyl-sn-glycerol 3-phosphate in the cytosol. glycerol-3-phosphate acyltransferase (C18:1) (EC 2.3.1.15), no gene assigned.
- 6 NADPH + 9 H+ + 3 Malonyl-acyl-carrierprotein- + Iso-C7:0 ACP <=> 3 H2O + 6 NADP + 3 CO2 + 3 ACP + Iso-C13:0 ACP in the cytosol. b-ketoacyl synthetase (Iso-C13:0) (EC 2.3.1.41), no gene assigned.
- 8 NADPH + 12 H+ + 4 Malonyl-acyl-carrierprotein- + Iso-C6:0 ACP <=> 4 H2O + 8 NADP + 4 CO2 + 4 ACP + Iso-C14:0 ACP in the cytosol. b-ketoacyl synthetase (Iso-C14:0) (EC 2.3.1.41), no gene assigned.
- 8 NADPH + 12 H+ + 4 Malonyl-acyl-carrierprotein- + Iso-C7:0 ACP <=> 4 H2O + 8 NADP + 4 CO2 + 4 ACP + iso-C15:0 ACP in the cytosol. b-ketoacyl synthetase (Iso-C15:0) (EC 2.3.1.41), no gene assigned.
- 10 NADPH + 15 H+ + 5 Malonyl-acyl-carrierprotein- + Fatty Acid (n-C5:0 ACP) <=> 5 H2O + 10 NADP + 5 CO2 + 5 ACP + pentadecanoyl-ACP (n-C15:0ACP) in the cytosol. b-ketoacyl synthetase (C15:0) (EC 2.3.1.41), no gene assigned.
- 10 NADPH + 15 H+ + 5 Malonyl-acyl-carrierprotein- + Iso-C6:0 ACP <=> 5 H2O + 10 NADP + 5 CO2 + 5 ACP + Iso-C16:0 ACP in the cytosol. b-ketoacyl synthetase (Iso-C16:0) (EC 2.3.1.41), no gene assigned.
- 10 NADPH + 15 H+ + 5 Malonyl-acyl-carrierprotein- + Iso-C7:0 ACP <=> 5 H2O + 10 NADP + 5 CO2 + 5 ACP + Iso-C17:0 ACP in the cytosol. b-ketoacyl synthetase (Iso-C17:0) (EC 2.3.1.41), no gene assigned.
- 12 NADPH + 18 H+ + 6 Malonyl-acyl-carrierprotein- + Fatty Acid (n-C5:0 ACP) <=> 6 H2O + 12 NADP + 6 CO2 + 6 ACP + heptadecanoyl-ACP (n-C17:0ACP) in the cytosol. b-ketoacyl synthetase (C17:0) (EC 2.3.1.41), no gene assigned.
- H2O + 1-octadec-11-enoyl-sn-glycerol 3-phosphate => H+ + Glycerol-3-phosphate + octadecenoate in the cytosol. Lysophospholipase L1 (2-acylglycerophosphotidate, n-C18:1) (periplasm) (EC 3.1.1.5), no gene assigned.
- Glycerol-3-phosphate + Dodecanoyl-ACP => ACP + 1-dodecanoyl-sn-glycerol 3-phosphate in the cytosol. glycerol-3-phosphate acyltransferase (C12:0) (EC 2.3.1.15), no gene assigned.
- Dodecanoyl-ACP + 1-dodecanoyl-sn-glycerol 3-phosphate => ACP + 1,2-didodecanoyl-sn-glycerol 3-phosphate in the cytosol. 1-tetradecanoyl-sn-glycerol 3-phosphate O-acyltransferase (n-C12:0) (EC 2.3.1.51), no gene assigned.
- H2O + 1,2-didodecanoyl-sn-glycerol 3-phosphate => Phosphate + H+ + 1,2-Diacyl-sn-glycerol didodecanoyl in the cytosol. Phosphatidate phosphatase (n-C12:0) (EC 3.1.3.4), no gene assigned.
- ATP + 1,2-Diacyl-sn-glycerol didodecanoyl => ADP + 1,2-didodecanoyl-sn-glycerol 3-phosphate in the cytosol. diacylglycerol kinase (n-C12:0) (EC 2.7.1.107), no gene assigned.
- H2O + 1-dodecanoyl-sn-glycerol 3-phosphate => H+ + Glycerol-3-phosphate + ddca in the cytosol. Lysophospholipase L1 (2-acylglycerophosphotidate, n-C12:0) (periplasm) (EC 3.1.1.5), no gene assigned.
- Glycerol-3-phosphate + Myristoyl-ACP => ACP + 1-tetradecanoyl-sn-glycerol 3-phosphate in the cytosol. glycerol-3-phosphate acyltransferase (C14:0) (EC 2.3.1.15), no gene assigned.
- H2O + 1-tetradecanoyl-sn-glycerol 3-phosphate => H+ + Glycerol-3-phosphate + Myristic acid in the cytosol. Lysophospholipase L1 (2-acylglycerophosphotidate, n-C14:0) (periplasm) (EC 3.1.1.5), no gene assigned.
- Glycerol-3-phosphate + Palmitoyl-ACP => ACP + 1-hexadecanoyl-sn-glycerol 3-phosphate in the cytosol. glycerol-3-phosphate acyltransferase (C16:0) (EC 2.3.1.15), no gene assigned.
- Palmitoyl-ACP + 1-hexadecanoyl-sn-glycerol 3-phosphate => ACP + 1,2-dihexadecanoyl-sn-glycerol 3-phosphate in the cytosol. 1-hexadecanoyl-sn-glycerol 3-phosphate O-acyltransferase (n-C16:0) (EC 2.3.1.51), no gene assigned.
- H2O + 1,2-dihexadecanoyl-sn-glycerol 3-phosphate => Phosphate + H+ + 1,2-Diacyl-sn-glycerol dihexadecanoyl in the cytosol. Phosphatidate phosphatase (n-C16:0) (EC 3.1.3.4), no gene assigned.
- ATP + 1,2-Diacyl-sn-glycerol dihexadecanoyl => ADP + 1,2-dihexadecanoyl-sn-glycerol 3-phosphate in the cytosol. diacylglycerol kinase (n-C16:0) (EC 2.7.1.107), no gene assigned.
- H2O + 1-hexadecanoyl-sn-glycerol 3-phosphate => H+ + Glycerol-3-phosphate + Palmitate in the cytosol. Lysophospholipase L1 (2-acylglycerophosphotidate, n-C16:0) (periplasm) (EC 3.1.1.5), no gene assigned.
- Glycerol-3-phosphate + Hexadecenoyl-ACP => ACP + 1-hexadec-9-enoyl-sn-glycerol 3-phosphate in the cytosol. glycerol-3-phosphate acyltransferase (C16:1) (EC 2.3.1.15), no gene assigned.
- Hexadecenoyl-ACP + 1-hexadec-9-enoyl-sn-glycerol 3-phosphate => ACP + 1,2-dihexadec-9-enoyl-sn-glycerol 3-phosphate in the cytosol. 1-hexadec-7-enoyl-sn-glycerol 3-phosphate O-acyltransferase (n-C16:1) (EC 2.3.1.51), no gene assigned.
- H2O + 1,2-dihexadec-9-enoyl-sn-glycerol 3-phosphate => Phosphate + H+ + 1,2-Diacyl-sn-glycerol dihexadec-9-enoyl in the cytosol. Phosphatidate phosphatase (n-C16:1) (EC 3.1.3.4), no gene assigned.
- ATP + 1,2-Diacyl-sn-glycerol dihexadec-9-enoyl => ADP + 1,2-dihexadec-9-enoyl-sn-glycerol 3-phosphate in the cytosol. diacylglycerol kinase (n-C16:1) (EC 2.7.1.107), no gene assigned.
- H2O + 1-hexadec-9-enoyl-sn-glycerol 3-phosphate => H+ + Glycerol-3-phosphate + hexadecenoate in the cytosol. Lysophospholipase L1 (2-acylglycerophosphotidate, n-C16:1) (periplasm) (EC 3.1.1.5), no gene assigned.
- Glycerol-3-phosphate + Octadecanoyl-ACP => ACP + 1-octadecanoyl-sn-glycerol 3-phosphate in the cytosol. glycerol-3-phosphate acyltransferase (C18:0) (EC 2.3.1.15), no gene assigned.
- Octadecanoyl-ACP + 1-octadecanoyl-sn-glycerol 3-phosphate => ACP + 1,2-dioctadecanoyl-sn-glycerol 3-phosphate in the cytosol. 1-octadecanoyl-sn-glycerol 3-phosphate O-acyltransferase (n-C18:0) (EC 2.3.1.51), no gene assigned.
- H2O + 1-octadecanoyl-sn-glycerol 3-phosphate => H+ + Glycerol-3-phosphate + ocdca in the cytosol. Lysophospholipase L1 (2-acylglycerophosphotidate, n-C18:0) (periplasm) (EC 3.1.1.5), no gene assigned.
- Glycerol-3-phosphate + Palmitoyl-CoA => CoA + 1-hexadecanoyl-sn-glycerol 3-phosphate in the cytosol. palmitoyl-glycerol-3-phosphate O-acyltransferase (EC 2.3.1.15), no gene assigned.
- Palmitoyl-CoA + 1-hexadecanoyl-sn-glycerol 3-phosphate => CoA + 1,2-dihexadecanoyl-sn-glycerol 3-phosphate in the cytosol. palmitoyl-1-acylglycerol-3-phosphate O-acyltransferase (EC 2.3.1.51), no gene assigned.
- Myristoyl-CoA + 1-tetradecanoyl-sn-glycerol 3-phosphate => CoA + 1,2-ditetradecanoyl-sn-glycerol 3-phosphate in the cytosol. myristoyl-1-acylglycerol-3-phosphate O-acyltransferase (EC 2.3.1.51), no gene assigned.
- H2O + 1,2-ditetradecanoyl-sn-glycerol 3-phosphate => Phosphate + H+ + 1,2-Diacyl-sn-glycerol ditetradecanoyl in the cytosol. Phosphatidate phosphatase (n-C14:0) (EC 3.1.3.4), no gene assigned.
- ATP + 1,2-Diacyl-sn-glycerol ditetradecanoyl => ADP + 1,2-ditetradecanoyl-sn-glycerol 3-phosphate in the cytosol. diacylglycerol kinase (n-C14:0) (EC 2.7.1.107), no gene assigned.
- ATP + CoA + H+ + ddca => PPi + AMP + Lauroyl-CoA in the cytosol. fatty-acid-CoA ligase (dodecanoate transport via vectoral Co-A coupling) (EC 6.2.1.3), no gene assigned.
- H2O + 1-tetradec-7-enoyl-sn-glycerol 3-phosphate => H+ + Glycerol-3-phosphate + tetradecenoate in the cytosol. Lysophospholipase L1 (2-acylglycerophosphotidate, n-C14:1) (periplasm) (EC 3.1.1.5), no gene assigned.
- ATP + CoA + H+ + tetradecenoate => PPi + AMP + Tetradecenoyl-CoA in the cytosol. fatty-acid-CoA ligase (tetradecenoate transport via vectoral Co-A coupling) (EC 6.2.1.3), no gene assigned.
- H2O + 1,2-dioctadec-11-enoyl-sn-glycerol 3-phosphate => Phosphate + H+ + 1,2-Diacyl-sn-glycerol dioctadec-11-enoyl in the cytosol. Phosphatidate phosphatase (n-C18:1) (EC 3.1.3.4), no gene assigned.
- ATP + 1,2-Diacyl-sn-glycerol dioctadec-11-enoyl => ADP + 1,2-dioctadec-11-enoyl-sn-glycerol 3-phosphate in the cytosol. diacylglycerol kinase (n-C18:1) (EC 2.7.1.107), no gene assigned.
- H2O + 1,2-ditetradec-7-enoyl-sn-glycerol 3-phosphate => Phosphate + H+ + 1,2-Diacyl-sn-glycerol ditetradec-7-enoyl in the cytosol. Phosphatidate phosphatase (n-C14:1) (EC 3.1.3.4), no gene assigned.
- ATP + 1,2-Diacyl-sn-glycerol ditetradec-7-enoyl => ADP + 1,2-ditetradec-7-enoyl-sn-glycerol 3-phosphate in the cytosol. diacylglycerol kinase (n-C14:1) (EC 2.7.1.107), no gene assigned.
- H2S2O3 + O-Acetyl-L-serine + trdrd => Acetate + Sulfite + L-Cysteine + trdox in the cytosol. cysteine synthase (Thiosulfate) (EC 4.2.99.8, 2.5.1.47, 2.5.1.49), no gene assigned.
- H2O2 + 2 Cl- + 2 RH <=> 2 H2O + 2 RCl in the cytosol. Chloride:hydrogen-peroxide oxidoreductase (EC 1.11.1.10), no gene assigned.
- H2O + 3-Acylpyruvate => Pyruvate + Carboxylic acid + H+ in the cytosol. 3-Acylpyruvate acylhydrolase (EC 3.7.1.5), no gene assigned.
- NADH + H+ + Ketone => NAD + Secondary alcohol in the cytosol. Secondary_alcohol:NAD+ oxidoreductase (EC 1.1.1.1), no gene assigned.
- H2O + Phosphate monoester => Phosphate + Alcohol + H+ in the cytosol. Orthophosphoric-monoester phosphohydrolase (alkaline optimum) (EC 3.1.3.1, 3.1.3.2), no gene assigned.
- H2O + Alcohol + R-S-S-R => 2 RSH + ROOH in the cytosol. thiol-containing-reductant:hydroperoxide oxidoreductase (EC 1.11.1.15), no gene assigned.